SRR9274988.asm1 (Gibbons-Lab/2021_microbiome_course_data): Citric Acid Cycle
Organism: an organism or community that the file does not name
13 reactions and 16 genes.
The model file names no subsystems; reactions are grouped by the subsystem or pathway that their identifiers have in BiGG, VMH, KEGG or MetaCyc, so a group may be only a fragment of its pathway.

- Flavin adenine dinucleotide reduced + Fumarate => Flavin adenine dinucleotide oxidized + Succinate in the cytosol. FRD (EC 1.3.5.1), encoded by k141_78_111 or (k141_78_110 and k141_78_111). Rhea 30343, 30344; KEGG R00408; MetaNetX MNXR99636.
- ATP + Coenzyme A + Succinate <=> ADP + Phosphate + Succinyl-CoA in the cytosol. Succinyl-CoA synthetase (ADP-forming) (EC 6.2.1.5), encoded by k141_53_6 and k141_53_7. Rhea 17661, 17662; KEGG R00405; MetaNetX MNXR104635.
- Fumarate + Menaquinol 8 => Menaquinone 8 + Succinate in the cytosol. Fumarate reductase, encoded by k141_78_111 or k141_86_36 or (k141_78_110 and k141_78_111). Rhea 29215, 29216; MetaNetX MNXR99637.
- 2-Demethylmenaquinol 8 + Fumarate => 2-Demethylmenaquinone 8 + Succinate in the cytosol. Fumarate reductase (EC 1.3.99.1), encoded by k141_78_111 or k141_86_36 or (k141_78_110 and k141_78_111). MetaNetX MNXR99639.
- Fumarate + H2O <=> L-Malate in the cytosol. Fumarase (EC 4.2.1.2), encoded by k141_68_64. Rhea 12460, 12461; KEGG R01082; MetaNetX MNXR99705.
- L-Malate + Nicotinamide adenine dinucleotide <=> H+ + Nicotinamide adenine dinucleotide - reduced + Oxaloacetate in the cytosol. Malate dehydrogenase (EC 1.1.1.299, 1.1.1.37), encoded by k141_2_24 or k141_77_69. Rhea 21432, 21433; KEGG R00342; MetaNetX MNXR101439.
- Acetyl-CoA + H2O + Oxaloacetate => Citrate + Coenzyme A + H+ in the cytosol. Citrate synthase (EC 2.3.3.1, 2.3.3.16, 2.3.3.3), encoded by k141_5_5. Rhea 16845, 16846; KEGG R00351; MetaNetX MNXR96920.
- Citrate <=> Isocitrate in the cytosol. Aconitate hydratase (EC 4.2.1.3), encoded by k141_86_16 or k141_9_29 or (k141_9_29 and k141_9_30). Rhea 10336, 10337; KEGG R01324; MetaNetX MNXR95384.
- Cis-Aconitate + H2O <=> Isocitrate in the cytosol. Aconitase (half-reaction B, Isocitrate hydro-lyase) (EC 4.2.1.3), encoded by k141_86_16 or k141_9_29. Rhea 22144, 22145; KEGG R01900; MetaNetX MNXR95387.
- Isocitrate + Nicotinamide adenine dinucleotide phosphate <=> 2-Oxoglutarate + CO2 + Nicotinamide adenine dinucleotide phosphate - reduced in the cytosol. Isocitrate dehydrogenase (NADP) (EC 1.1.1.42), encoded by k141_19_39 or k141_81_68. Rhea 19629, 19630; KEGG R00267; MetaNetX MNXR100781.
- 2-Oxoglutarate + Coenzyme A + Nicotinamide adenine dinucleotide => CO2 + Nicotinamide adenine dinucleotide - reduced + Succinyl-CoA in the cytosol. 2-Oxogluterate dehydrogenase (EC 1.2.1.52, 1.2.4.2, 1.8.1.4, 2.3.1.61), encoded by k141_21_13 or k141_34_10. Rhea 27786, 27787; KEGG R08549; MetaNetX MNXR95655.
- Citrate <=> Cis-Aconitate + H2O in the cytosol. Aconitase (half-reaction A, Citrate hydro-lyase) (EC 4.2.1.3), encoded by k141_86_16 or k141_9_29. Rhea 10228, 10229; KEGG R01325; MetaNetX MNXR95386.
- Flavin adenine dinucleotide reduced + Fumarate => Flavin adenine dinucleotide oxidized + Succinate in the cytosol. Succinate dehydrogenase (EC 1.3.5.1), encoded by k141_78_111 or (k141_78_110 and k141_78_111). Rhea 30343, 30344; KEGG R00408; MetaNetX MNXR99636.

Genes: k141_86_16, k141_9_29, k141_9_30, k141_21_13, k141_34_10, k141_5_5, k141_78_111, k141_78_110, k141_86_36, k141_68_64, k141_19_39, k141_81_68, k141_2_24, k141_77_69, k141_53_6, k141_53_7